Organism: Porphyromonas endodontalis ATCC 35406
Category: Metabolite Pathway / Metabolic
Propagated by homology from SMP0000903

## Description
The degradation of galactose, also known as Leloir pathway, requires 3 main enzymes once Beta-D-galactose has been converted to galactose through an Aldose-1-epimerase. These are: galactokinase , galactose-1-phosphate uridylyltransferase and UDP-glucose 4-epimerase. Beta-D-galactose can be uptaken from the environment through a galactose proton symporter. It can also be produced by lactose degradation involving a lactose permease to uptake lactose from the environment and a beta-galactosidase to turn lactose into Beta-D-galactose. Galactose is degraded through the following process: Beta-D-galactose is introduced into the cytoplasm through a galactose proton symporter, or it can be synthesized from an alpha lactose that is introduced into the cytoplasm through a lactose permease. Alpha lactose interacts with water through a beta-galactosidase resulting in a beta-D-glucose and beta-D-galactose. Beta-D-galactose is isomerized into D-galactose. D-Galactose undergoes phosphorylation through a galactokinase, hence producing galactose 1 phosphate. On the other side of the pathway, a gluose-1-phosphate (product of the interaction of alpha-D-glucose 6-phosphate with a phosphoglucomutase resulting in a alpha-D-glucose-1-phosphate, an isomer of Glucose 1-phosphate, or an isomer of Beta-D-glucose 1-phosphate) interacts with UTP and a hydrogen ion in order to produce a uridine diphosphate glucose. This is followed by the interaction of galactose-1-phosphate with an established amount of uridine diphosphate glucose through a galactose-1-phosphate uridylyltransferase, which in turn output a glucose-1-phosphate and a uridine diphosphate galactose. The glucose -1-phosphate is transformed into a uridine diphosphate glucose through UTP--glucose-1-phosphate uridylyltransferase. The product, uridine diphosphate glucose, can undergo a reversible reaction in which it can be turned into uridine diphosphategalactose through an UDP-glucose 4-epimerase, and so the cycle can keep going as long as more lactose or galactose is imported into the cell.

Pathway: Galactose Degradation/Leloir Pathway (SMP0426402)